One subsystem of . (ModelSEED/MicrobiomeNotebooks), a genome-scale metabolic model of Anaerofustis stercorihominis DSM 17244: 37 reactions and 13 genes.
The model file names no subsystems; reactions are grouped by the subsystem or pathway that their identifiers have in BiGG, VMH, KEGG or MetaCyc, so a group may be only a fragment of its pathway.

reaction | equation | compartment | EC | gene rule | PMID
(3R)-3-Hydroxybutanoyl-[acyl-carrier-protein] hydro-lyase | (R)-3-Hydroxyoctanoyl-[acyl-carrier protein] <=> H2O + (2E)-Octenoyl-[acp] | cytosol | 2.3.1.85, 2.3.1.86, 4.2.1.58 | HBFGKM_05245 | -
Octanoyl-[acyl-carrier protein]:malonyl-CoA C-acyltransferase(decarboxylating, oxoacyl- and enoyl-reducing) | NADH + H+ + (2E)-Octenoyl-[acp] => NAD + Octanoyl-ACP | cytosol | 1.3.1.9, 2.3.1.86 | HBFGKM_05220 | -
fatty-acyl-ACP hydrolase | H2O + Octanoyl-ACP => H+ + octanoate + ACP | cytosol | 3.1.2.-, 3.1.2.14 | HBFGKM_03810 | -
[Acyl-carrier-protein] acetyltransferase | CoA + H+ + hexadecanoyl-acp <=> Palmitoyl-CoA + ACP | cytosol | - | HBFGKM_05230 | -
Malonyl-CoA:[acyl-carrier-protein] S-malonyltransferase | H+ + Malonyl-CoA + ACP <=> CoA + Malonyl-acyl-carrierprotein- | cytosol | 2.3.1.39, 2.3.1.85, 2.3.1.86 | HBFGKM_05230 and (HBFGKM_03465 or HBFGKM_05190) | -
butyryl-[acyl-carrier protein]:malonyl-[acyl-carrier-protein] C-acyltransferase (decarboxylating) | Butyryl-ACP + Malonyl-acyl-carrierprotein- => CO2 + 3-Oxohexanoyl-[acp] + ACP | cytosol | 2.3.1.179, 2.3.1.180, 2.3.1.41 | HBFGKM_05215 or HBFGKM_05240 | -
(3R)-3-Hydroxyhexanoyl-[acyl-carrier-protein]:NADP+ oxidoreductase | NADP + D-3-Hydroxyhexanoyl-[acp] <=> NADPH + 3-Oxohexanoyl-[acp] | cytosol | 1.1.1.100, 2.3.1.85, 2.3.1.86 | HBFGKM_05235 or HBFGKM_09780 or HBFGKM_05235 or HBFGKM_06805 | -
acetyl-CoA:[acyl-carrier-protein] S-acetyltransferase | Acetyl-CoA + ACP <=> CoA + Acetyl-ACP | cytosol | 2.3.1.179, 2.3.1.180, 2.3.1.38 | HBFGKM_03465 or HBFGKM_05190 | -
Acyl-[acyl-carrier-protein]:malonyl-[acyl-carrier-protein] C-acyltransferase (decarboxylating) | Malonyl-acyl-carrierprotein- + Acetyl-ACP => CO2 + Acetoacetyl-ACP + ACP | cytosol | 2.3.1.179, 2.3.1.180, 2.3.1.41 | HBFGKM_05215 or HBFGKM_05240 | -
(3R)-3-Hydroxybutanoyl-[acyl-carrier protein]:NADP+ oxidoreductase | NADP + (R)-3-Hydroxybutanoyl-[acyl-carrier protein] <=> NADPH + Acetoacetyl-ACP | cytosol | 1.1.1.100, 2.3.1.85, 2.3.1.86 | HBFGKM_05235 or HBFGKM_09780 or HBFGKM_05235 or HBFGKM_06805 | -
hexanoyl-[acyl-carrier protein]:malonyl-[acyl-carrier-protein] C-acyltransferase (decarboxylating) | H+ + Hexanoyl-ACP + Malonyl-acyl-carrierprotein- => CO2 + 3-oxooctanoyl-acp + ACP | cytosol | 2.3.1.179, 2.3.1.180, 2.3.1.41 | HBFGKM_05215 or HBFGKM_05240 | -
(3R)-3-Hydroxyoctanoyl-[acyl-carrier-protein]:NADP+ oxidoreductase | NADP + (R)-3-Hydroxyoctanoyl-[acyl-carrier protein] <=> NADPH + H+ + 3-oxooctanoyl-acp | cytosol | 1.1.1.100, 2.3.1.85, 2.3.1.86 | HBFGKM_05235 or HBFGKM_09780 or HBFGKM_05235 or HBFGKM_06805 | -
FabH | Acetyl-CoA + Malonyl-acyl-carrierprotein- => CoA + CO2 + Acetoacetyl-ACP | cytosol | 2.3.1.180 | HBFGKM_05215 | -
Decanoyl-[acyl-carrier protein]:malonyl-[acyl-carrier-protein] C-acyltransferase (decarboxylating) | Decanoyl-ACP + Malonyl-acyl-carrierprotein- => CO2 + 3-oxododecanoyl-acp + ACP | cytosol | 2.3.1.179, 2.3.1.180, 2.3.1.41 | HBFGKM_05215 or HBFGKM_05240 | -
(3R)-3-Hydroxydodecanoyl-[acyl-carrier-protein]:NADP+ oxidoreductase | NADP + D-3-Hydroxydodecanoyl-[acp] <=> NADPH + 3-oxododecanoyl-acp | cytosol | 1.1.1.100, 2.3.1.85, 2.3.1.86 | HBFGKM_05235 or HBFGKM_09780 or HBFGKM_05235 or HBFGKM_06805 | -
dodecanoyl-[acyl-carrier-protein]:malonyl-[acyl-carrier-protein] C-acyltransferase (decarboxylating) | Dodecanoyl-ACP + Malonyl-acyl-carrierprotein- => CO2 + 3-oxotetradecanoyl-acp + ACP | cytosol | 2.3.1.179, 2.3.1.180, 2.3.1.41 | HBFGKM_05215 or HBFGKM_05240 | -
(3R)-3-Hydroxytetradecanoyl-[acyl-carrier-protein]:NADP+ oxidoreductase | NADP + HMA <=> NADPH + 3-oxotetradecanoyl-acp | cytosol | 1.1.1.100, 2.3.1.85, 2.3.1.86 | HBFGKM_05235 or HBFGKM_09780 or HBFGKM_05235 or HBFGKM_06805 | -
Tetradecanoyl-[acyl-carrier protein]:malonyl-[acyl-carrier-protein] C-acyltransferase (decarboxylating) | Myristoyl-ACP + Malonyl-acyl-carrierprotein- => CO2 + 3-oxohexadecanoyl-acp + ACP | cytosol | 2.3.1.179, 2.3.1.180, 2.3.1.41 | HBFGKM_05215 or HBFGKM_05240 | -
(3R)-3-Hydroxypalmitoyl-[acyl-carrier-protein]:NADP+ oxidoreductase | NADP + R-3-hydroxypalmitoyl-acyl-carrierprotein- <=> NADPH + 3-oxohexadecanoyl-acp | cytosol | 1.1.1.100, 2.3.1.85, 2.3.1.86 | HBFGKM_05235 or HBFGKM_09780 or HBFGKM_05235 or HBFGKM_06805 | -
Octanoyl-[acyl-carrier protein]:malonyl-[acyl-carrier-protein] C-acyltransferase (decarboxylating) | Octanoyl-ACP + Malonyl-acyl-carrierprotein- => CO2 + 3-oxodecanoyl-acp + ACP | cytosol | 2.3.1.179, 2.3.1.180, 2.3.1.41 | HBFGKM_05215 or HBFGKM_05240 | -
(3R)-3-Hydroxydecanoyl-[acyl-carrier-protein]:NADP+ oxidoreductase | NADP + (R)-3-Hydroxydecanoyl-[acyl-carrier protein] <=> NADPH + H+ + 3-oxodecanoyl-acp | cytosol | 1.1.1.100, 2.3.1.85, 2.3.1.86 | HBFGKM_05235 or HBFGKM_09780 or HBFGKM_05235 or HBFGKM_06805 | -
(3R)-3-Hydroxybutanoyl-[acyl-carrier-protein] hydro-lyase | (R)-3-Hydroxybutanoyl-[acyl-carrier protein] <=> H2O + But-2-enoyl-[acyl-carrier protein] | cytosol | 4.2.1.58 | HBFGKM_05245 | -
Butyryl-[acyl-carrier protein]:malonyl-CoA C-acyltransferase(decarboxylating, oxoacyl- and enoyl-reducing) | NADH + 2 H+ + But-2-enoyl-[acyl-carrier protein] => NAD + Butyryl-ACP | cytosol | 1.3.1.9, 2.3.1.86 | HBFGKM_05220 | -
(3R)-3-Hydroxypalmitoyl-[acyl-carrier-protein] hydro-lyase | HMA <=> H2O + (2E)-Tetradecenoyl-[acp] | cytosol | 2.3.1.85, 2.3.1.86, 4.2.1.59 | HBFGKM_05245 | -
Tetradecanoyl-[acyl-carrier protein]:malonyl-CoA C-acyltransferase(decarboxylating, oxoacyl- and enoyl-reducing) | NADH + 2 H+ + (2E)-Tetradecenoyl-[acp] => NAD + Myristoyl-ACP | cytosol | 1.3.1.9, 2.3.1.86 | HBFGKM_05220 | -
(3R)-3-Hydroxybutanoyl-[acyl-carrier-protein] hydro-lyase | D-3-Hydroxyhexanoyl-[acp] <=> H2O + (2E)-Hexenoyl-[acp] | cytosol | 2.3.1.85, 2.3.1.86, 4.2.1.58 | HBFGKM_05245 | -
Hexanoyl-[acyl-carrier protein]:malonyl-CoA C-acyltransferase(decarboxylating, oxoacyl- and enoyl-reducing) | NADH + H+ + (2E)-Hexenoyl-[acp] => NAD + Hexanoyl-ACP | cytosol | 1.3.1.9, 2.3.1.86 | HBFGKM_05220 | -
(3R)-3-Hydroxybutanoyl-[acyl-carrier-protein] hydro-lyase | D-3-Hydroxydodecanoyl-[acp] <=> H2O + (2E)-Dodecenoyl-[acp] | cytosol | 2.3.1.85, 2.3.1.86, 4.2.1.58 | HBFGKM_05245 | -
Dodecanoyl-[acyl-carrier protein]:malonyl-CoA C-acyltransferase(decarboxylating, oxoacyl- and enoyl-reducing) | NADH + 2 H+ + (2E)-Dodecenoyl-[acp] => NAD + Dodecanoyl-ACP | cytosol | 1.3.1.9, 2.3.1.86 | HBFGKM_05220 | -
Dodecanoyl-[acyl-carrier-protein] hydrolase | H2O + Dodecanoyl-ACP => H+ + ddca + ACP | cytosol | 3.1.2.14, 3.1.2.21 | HBFGKM_03810 | -
Acetyl-CoA:carbon-dioxide ligase (ADP-forming) | ATP + Acetyl-CoA + H2CO3 => ADP + Phosphate + H+ + Malonyl-CoA | cytosol | 6.4.1.2 | HBFGKM_05210 or HBFGKM_05205 | -
(3R)-3-Hydroxypalmitoyl-[acyl-carrier-protein] hydro-lyase | R-3-hydroxypalmitoyl-acyl-carrierprotein- <=> H2O + (2E)-Hexadecenoyl-[acp] | cytosol | 2.3.1.85, 2.3.1.86, 4.2.1.61 | HBFGKM_05245 | -
Hexadecanoyl-[acyl-carrier protein]:malonyl-CoA C-acyltransferase(decarboxylating, oxoacyl- and enoyl-reducing) | NADH + H+ + (2E)-Hexadecenoyl-[acp] => NAD + hexadecanoyl-acp | cytosol | 1.3.1.9, 2.3.1.86 | HBFGKM_05220 | -
Oleoyl-[acyl-carrier-protein] hydrolase | H2O + hexadecanoyl-acp => Palmitate + ACP | cytosol | 2.3.1.85, 3.1.2.14 | HBFGKM_03810 | -
(3R)-3-Hydroxybutanoyl-[acyl-carrier-protein] hydro-lyase | (R)-3-Hydroxydecanoyl-[acyl-carrier protein] <=> H2O + H+ + (2E)-Decenoyl-[acp] | cytosol | 2.3.1.85, 2.3.1.86, 4.2.1.58 | HBFGKM_05245 | -
Decanoyl-[acyl-carrier protein]:malonyl-CoA C-acyltransferase(decarboxylating, oxoacyl- and enoyl-reducing) | NADH + 2 H+ + (2E)-Decenoyl-[acp] => NAD + Decanoyl-ACP | cytosol | 1.3.1.9, 2.3.1.86 | HBFGKM_05220 | -
fatty-acyl-ACP hydrolase | H2O + Decanoyl-ACP => H+ + Decanoate + ACP | cytosol | 3.1.2.-, 3.1.2.14 | HBFGKM_03810 | -

Genes: HBFGKM_05245, HBFGKM_05215, HBFGKM_05240, HBFGKM_05220, HBFGKM_05230, HBFGKM_05235, HBFGKM_09780, HBFGKM_06805, HBFGKM_03810, HBFGKM_03465, HBFGKM_05190, HBFGKM_05210, HBFGKM_05205

Subsystem: Fatty acid biosynthesis